A KEGG organism pathway
Organism: Macrobrachium nipponense (oriental river prawn) (Eukaryotes > Animals > other Arthropods > Crustaceans)
The steps and any description are KEGG's general ones. This genome's genes are matched to them by orthology.

Reaction sequence 1:
Step 1: beta-D-Glucose 6-phosphate <=> D-Glucono-1,5-lactone 6-phosphate. beta-D-Glucose 6-phosphate + NADP+ <=> D-Glucono-1,5-lactone 6-phosphate + NADPH + H+ (R02736, EC 1.1.1.363, 1.1.1.49). Catalysed by glucose-6-phosphate 1-dehydrogenase: Zw (135201461). Alternatively: beta-D-Glucose 6-phosphate + NAD+ <=> D-Glucono-1,5-lactone 6-phosphate + NADH + H+ (R10907, EC 1.1.1.363). Catalysed by glucose-6-phosphate 1-dehydrogenase: Zw.
Step 2: D-Glucono-1,5-lactone 6-phosphate <=> 6-Phospho-D-gluconate. D-Glucono-1,5-lactone 6-phosphate + H2O <=> 6-Phospho-D-gluconate (R02035, EC 3.1.1.31). Catalysed by 6-phosphogluconolactonase: 135201435.
Step 3: 6-Phospho-D-gluconate <=> D-Ribulose 5-phosphate. 6-Phospho-D-gluconate + NADP+ <=> D-Ribulose 5-phosphate + CO2 + NADPH + H+ (R01528, EC 1.1.1.44). Catalysed by 6-phosphogluconate dehydrogenase: Pgd (135214489). Alternatively: 6-Phospho-D-gluconate + NAD+ <=> D-Ribulose 5-phosphate + CO2 + NADH + H+ (R10221, EC 1.1.1.343). Catalysed by 6-phosphogluconate dehydrogenase: Pgd.
Step 4: D-Ribulose 5-phosphate <=> D-Xylulose 5-phosphate (R01529, EC 5.1.3.1). Catalysed by ribulose-phosphate 3-epimerase: 135200822.
Step 5: From the product of step 3: D-Ribulose 5-phosphate <=> D-Ribose 5-phosphate. D-Ribose 5-phosphate <=> D-Ribulose 5-phosphate (R01056, EC 5.3.1.6). Catalysed by ribose 5-phosphate isomerase A: 135225260, 135225261.
Step 6: D-Ribose 5-phosphate + D-Xylulose 5-phosphate <=> Sedoheptulose 7-phosphate + D-Glyceraldehyde 3-phosphate. Sedoheptulose 7-phosphate + D-Glyceraldehyde 3-phosphate <=> D-Ribose 5-phosphate + D-Xylulose 5-phosphate (R01641, EC 2.2.1.1). Catalysed by transketolase: 135214483.
Step 7: Sedoheptulose 7-phosphate + D-Glyceraldehyde 3-phosphate <=> D-Erythrose 4-phosphate + D-Fructose 6-phosphate (R08575, EC 2.2.1.2). Catalysed by transaldolase: Taldo (135205608).
Step 8: D-Erythrose 4-phosphate + D-Xylulose 5-phosphate <=> D-Fructose 6-phosphate + D-Glyceraldehyde 3-phosphate. D-Fructose 6-phosphate + D-Glyceraldehyde 3-phosphate <=> D-Erythrose 4-phosphate + D-Xylulose 5-phosphate (R01067, EC 2.2.1.1). Catalysed by transketolase: 135214483.
Step 9: D-Fructose 6-phosphate <=> alpha-D-Glucose 6-phosphate. alpha-D-Glucose 6-phosphate <=> D-Fructose 6-phosphate (R13199, EC 5.3.1.9). Catalysed by glucose-6-phosphate isomerase: Pgi (135221906).
Step 10: alpha-D-Glucose 6-phosphate <=> beta-D-Glucose 6-phosphate (R02739, EC 5.1.3.15, 5.3.1.9). Catalysed by glucose-6-phosphate 1-epimerase: 135195046; glucose-6-phosphate isomerase: Pgi.

Reaction sequence 2 (genes listed for only part of it):
Step 1: CO2 + D-Ribulose 1,5-bisphosphate <=> 3-Phospho-D-glycerate. Reaction R00024. No gene is listed for this step.
Step 2: 3-Phospho-D-glycerate <=> 3-Phospho-D-glyceroyl phosphate. ATP + 3-Phospho-D-glycerate <=> ADP + 3-Phospho-D-glyceroyl phosphate (R01512, EC 2.7.2.3). Catalysed by phosphoglycerate kinase: 135217261, 135217262.
Step 3: 3-Phospho-D-glyceroyl phosphate <=> D-Glyceraldehyde 3-phosphate. D-Glyceraldehyde 3-phosphate + Orthophosphate + NAD+ <=> 3-Phospho-D-glyceroyl phosphate + NADH + H+ (R01061, EC 1.2.1.12). Catalysed by glyceraldehyde 3-phosphate dehydrogenase (phosphorylating): 135195532.
Step 4: D-Glyceraldehyde 3-phosphate <=> Glycerone phosphate (R01015, EC 5.3.1.1). Catalysed by triosephosphate isomerase (TIM): 135195714, 135195808, 135212757, 135212911, 135221529.
Step 5: D-Glyceraldehyde 3-phosphate + Glycerone phosphate <=> D-Fructose 1,6-bisphosphate. D-Fructose 1,6-bisphosphate <=> Glycerone phosphate + D-Glyceraldehyde 3-phosphate (R01068, EC 4.1.2.13). Catalysed by fructose-bisphosphate aldolase, class I: 135219850, 135219851, 135220000.
Step 6: D-Fructose 1,6-bisphosphate <=> D-Fructose 6-phosphate. D-Fructose 1,6-bisphosphate + H2O <=> D-Fructose 6-phosphate + Orthophosphate (R00762, EC 3.1.3.11). Catalysed by fructose-1,6-bisphosphatase I: 135201848, 135222555.
Step 7: D-Fructose 6-phosphate + D-Glyceraldehyde 3-phosphate <=> D-Erythrose 4-phosphate + D-Xylulose 5-phosphate. Reaction R01067 (135214483), as in step 8 of reaction sequence 1.
Step 8: D-Erythrose 4-phosphate + Glycerone phosphate <=> Sedoheptulose 1,7-bisphosphate. Sedoheptulose 1,7-bisphosphate <=> Glycerone phosphate + D-Erythrose 4-phosphate (R01829, EC 4.1.2.13). Catalysed by fructose-bisphosphate aldolase, class I: 135219850, 135219851, 135220000.
Step 9: From the product of step 7: D-Erythrose 4-phosphate + D-Fructose 6-phosphate <=> Sedoheptulose 7-phosphate + D-Glyceraldehyde 3-phosphate. Reaction R08575 (Taldo), as in step 7 of reaction sequence 1.
Step 10: From the product of step 8: Sedoheptulose 1,7-bisphosphate <=> Sedoheptulose 7-phosphate. Reaction R01845. No gene is listed for this step.
Step 11: Sedoheptulose 7-phosphate + D-Glyceraldehyde 3-phosphate <=> D-Ribose 5-phosphate + D-Xylulose 5-phosphate. Reaction R01641 (135214483), as in step 6 of reaction sequence 1.
Step 12: D-Ribose 5-phosphate <=> D-Ribulose 5-phosphate. Reaction R01056 (135225260, 135225261), as in step 5 of reaction sequence 1.
Step 13: From the product of step 11: D-Xylulose 5-phosphate <=> D-Ribulose 5-phosphate. Reaction R01529 (135200822), as in step 4 of reaction sequence 1.
Step 14: D-Ribulose 5-phosphate <=> D-Ribulose 1,5-bisphosphate. Reaction R01523. No gene is listed for this step.

Further reactions:
* Acetyl-CoA <=> Malonyl-CoA. ATP + Acetyl-CoA + HCO3- <=> ADP + Orthophosphate + Malonyl-CoA (R00742, EC 6.4.1.2). Catalysed by acetyl-CoA carboxylase / biotin carboxylase 1: ACC (135207998).
* 3-Hydroxypropionyl-CoA <=> Propenoyl-CoA. 3-Hydroxypropionyl-CoA <=> Propenoyl-CoA + H2O (R03045, EC 4.2.1.17). Catalysed by enoyl-CoA hydratase: 135196886; enoyl-CoA hydratase / long-chain 3-hydroxyacyl-CoA dehydrogenase: 135200987, Mtpalpha (135200989).
* Propanoyl-CoA <=> (S)-Methylmalonyl-CoA. ATP + Propanoyl-CoA + HCO3- <=> ADP + Orthophosphate + (S)-Methylmalonyl-CoA (R01859, EC 6.4.1.3). Catalysed by propionyl-CoA carboxylase alpha subunit: 135224528; propionyl-CoA carboxylase beta subunit: 135205547.
* (S)-Methylmalonyl-CoA <=> (R)-Methylmalonyl-CoA. (R)-Methylmalonyl-CoA <=> (S)-Methylmalonyl-CoA (R02765, EC 5.1.99.1). Catalysed by methylmalonyl-CoA/ethylmalonyl-CoA epimerase: 135219458.
* (R)-Methylmalonyl-CoA <=> Succinyl-CoA (R00833, EC 5.4.99.2). Catalysed by methylmalonyl-CoA mutase: 135221892.
* Succinate <=> Fumarate. Quinone + Succinate <=> Hydroquinone + Fumarate (R02164, EC 1.3.5.1). Catalysed by succinate dehydrogenase (ubiquinone) flavoprotein subunit: SdhA (135201379); succinate dehydrogenase (ubiquinone) iron-sulfur subunit: 135208026, 135208027; succinate dehydrogenase (ubiquinone) cytochrome b560 subunit: 135205316; succinate dehydrogenase (ubiquinone) membrane anchor subunit: SdhD (135196176).
* Fumarate <=> (S)-Malate. (S)-Malate <=> Fumarate + H2O (R01082, EC 4.2.1.2). Catalysed by fumarate hydratase, class II: 135208639.
* Crotonoyl-CoA <=> (S)-3-Hydroxybutanoyl-CoA. (S)-3-Hydroxybutanoyl-CoA <=> Crotonoyl-CoA + H2O (R03026, EC 4.2.1.17). Catalysed by enoyl-CoA hydratase: 135196886; enoyl-CoA hydratase / long-chain 3-hydroxyacyl-CoA dehydrogenase: 135200987, Mtpalpha.
* (S)-3-Hydroxybutanoyl-CoA <=> Acetoacetyl-CoA. (S)-3-Hydroxybutanoyl-CoA + NAD+ <=> Acetoacetyl-CoA + NADH + H+ (R01975, EC 1.1.1.35). Catalysed by 3-hydroxyacyl-CoA dehydrogenase: 135219087.
* Acetoacetyl-CoA <=> Acetyl-CoA. 2 Acetyl-CoA <=> CoA + Acetoacetyl-CoA (R00238, EC 2.3.1.9). Catalysed by acetyl-CoA C-acetyltransferase: Acat1 (135200876), Acat2 (135216329).
* Pyruvate <=> Oxaloacetate. ATP + Pyruvate + HCO3- <=> ADP + Orthophosphate + Oxaloacetate (R00344, EC 6.4.1.1). Catalysed by pyruvate carboxylase: PCB (135196132).
* Oxaloacetate <=> (S)-Malate. (S)-Malate + NAD+ <=> Oxaloacetate + NADH + H+ (R00342, EC 1.1.1.37). Catalysed by malate dehydrogenase: Mdh1 (135209132); malate dehydrogenase: Mdh2 (135207240).
* 2-Oxoglutarate <=> Isocitrate. Isocitrate + NADP+ <=> 2-Oxoglutarate + CO2 + NADPH + H+ (R00267, EC 1.1.1.42). Catalysed by isocitrate dehydrogenase: Idh (135200255), 135212086.
* Isocitrate <=> cis-Aconitate. Isocitrate <=> cis-Aconitate + H2O (R01900, EC 4.2.1.3). Catalysed by aconitate hydratase: 135196435, 135217117.
* cis-Aconitate <=> Citrate. Citrate <=> cis-Aconitate + H2O (R01325, EC 4.2.1.3). Catalysed by aconitate hydratase: 135196435, 135217117.
* Citrate <=> Acetyl-CoA. ATP + Citrate + CoA <=> ADP + Orthophosphate + Acetyl-CoA + Oxaloacetate (R00352, EC 2.3.3.8). Catalysed by ATP citrate (pro-S)-lyase: ATPCL (135219825).
* (2S)-Ethylmalonyl-CoA <=> (2R)-Ethylmalonyl-CoA (R09979, EC 5.1.99.1). Catalysed by methylmalonyl-CoA/ethylmalonyl-CoA epimerase: 135219458.
* Oxaloacetate + Acetyl-CoA <=> Citrate. Citrate + CoA <=> Acetyl-CoA + H2O + Oxaloacetate (R00351, EC 2.3.3.1). Catalysed by citrate synthase: 135202129, 135223989.
* Isocitrate <=> Oxalosuccinate. Isocitrate + NADP+ <=> Oxalosuccinate + NADPH + H+ (R01899, EC 1.1.1.42). Catalysed by isocitrate dehydrogenase: Idh, 135212086.
* Oxalosuccinate <=> 2-Oxoglutarate. Oxalosuccinate <=> 2-Oxoglutarate + CO2 (R00268, EC 1.1.1.42). Catalysed by isocitrate dehydrogenase: Idh, 135212086.
* 2-Oxoglutarate <=> L-Glutamate. L-Glutamate + NADP+ + H2O <=> 2-Oxoglutarate + Ammonia + NADPH + H+ (R00248, EC 1.4.1.3). Catalysed by glutamate dehydrogenase (NAD(P)+): Gdh (135221001).
* Glutaryl-CoA <=> Crotonoyl-CoA. Glutaryl-CoA + Electron-transferring flavoprotein <=> Crotonoyl-CoA + Reduced electron-transferring flavoprotein + CO2 (R02488, EC 1.3.8.6). Catalysed by glutaryl-CoA dehydrogenase: 135206746.
* L-2-Aminoadipate <=> 2-Oxoadipate. L-2-Aminoadipate + 2-Oxoglutarate <=> 2-Oxoadipate + L-Glutamate (R01939, EC 2.6.1.39). Catalysed by kynurenine/2-aminoadipate aminotransferase: 135202390, 135221099, 135224730, 135225697.
* Glycine <=> L-Serine. 5,10-Methylenetetrahydrofolate + Glycine + H2O <=> Tetrahydrofolate + L-Serine (R00945, EC 2.1.2.1). Catalysed by glycine hydroxymethyltransferase: Shmt (135217073).
* Hydroxypyruvate <=> D-Glycerate. D-Glycerate + NAD+ <=> Hydroxypyruvate + NADH + H+ (R01388, EC 1.1.1.81). Catalysed by glyoxylate/hydroxypyruvate reductase: 135217964, 135217965.
* D-Glycerate <=> 2-Phospho-D-glycerate. D-Glycerate + ATP <=> 2-Phospho-D-glycerate + ADP (R08572, EC 2.7.1.165). Catalysed by glycerate 2-kinase: 135221626, 135221628.
* 2-Phospho-D-glycerate <=> Phosphoenolpyruvate. 2-Phospho-D-glycerate <=> Phosphoenolpyruvate + H2O (R00658, EC 4.2.1.11). Catalysed by enolase 1/2/3: Eno (135217109).
* 5-Carboxy-2-pentenoyl-CoA <=> (3S)-3-Hydroxyadipyl-CoA. 5-Carboxy-2-pentenoyl-CoA + H2O <=> (3S)-3-Hydroxyadipyl-CoA (R06942, EC 4.2.1.17). Catalysed by enoyl-CoA hydratase: 135196886; enoyl-CoA hydratase / long-chain 3-hydroxyacyl-CoA dehydrogenase: 135200987, Mtpalpha.
* (3S)-3-Hydroxyadipyl-CoA <=> 3-Oxoadipyl-CoA. (3S)-3-Hydroxyadipyl-CoA + NAD+ <=> 3-Oxoadipyl-CoA + NADH + H+ (R06941, EC 1.1.1.35). Catalysed by 3-hydroxyacyl-CoA dehydrogenase: 135219087.
* Oxaloacetate <=> L-Aspartate. L-Aspartate + 2-Oxoglutarate <=> Oxaloacetate + L-Glutamate (R00355, EC 2.6.1.1). Catalysed by aspartate aminotransferase, cytoplasmic: Got1 (135199992); aspartate aminotransferase, mitochondrial: 135213722, 135213723.
* Pyruvate <=> L-Alanine. L-Alanine + 2-Oxoglutarate <=> Pyruvate + L-Glutamate (R00258, EC 2.6.1.2). Catalysed by alanine transaminase: 135199521.
* Acetate <=> Acetyl-CoA. ATP + Acetate + CoA <=> AMP + Diphosphate + Acetyl-CoA (R00235, EC 6.2.1.1). Catalysed by acetyl-CoA synthetase: AcCoAS (135209661), 135226390.
* Formate + Tetrahydrofolate <=> 10-Formyltetrahydrofolate. Tetrahydrofolate + Formate + ATP <=> ADP + Orthophosphate + 10-Formyltetrahydrofolate (R00943, EC 6.3.4.3). Catalysed by methylenetetrahydrofolate dehydrogenase (NADP+) / methenyltetrahydrofolate cyclohydrolase / formyltetrahydrofolate synthetase: pug (135207583), 135207585.
* 10-Formyltetrahydrofolate <=> 5,10-Methenyltetrahydrofolate. 5,10-Methenyltetrahydrofolate + H2O <=> 10-Formyltetrahydrofolate + H+ (R01655, EC 3.5.4.9). Catalysed by methylenetetrahydrofolate dehydrogenase (NADP+) / methenyltetrahydrofolate cyclohydrolase / formyltetrahydrofolate synthetase: pug, 135207585.
* 5,10-Methenyltetrahydrofolate <=> 5,10-Methylenetetrahydrofolate. 5,10-Methylenetetrahydrofolate + NADP+ <=> 5,10-Methenyltetrahydrofolate + NADPH (R01220, EC 1.5.1.5). Catalysed by methylenetetrahydrofolate dehydrogenase (NADP+) / methenyltetrahydrofolate cyclohydrolase / formyltetrahydrofolate synthetase: pug, 135207585.
* (2R)-3-Sulfolactate <=> 3-Sulfopyruvate. (2R)-3-Sulfolactate + NAD+ <=> 3-Sulfopyruvate + NADH + H+ (R07136, EC 1.1.1.37). Catalysed by malate dehydrogenase: Mdh1; malate dehydrogenase: Mdh2.
* 3-Oxopropanoate <=> Acetyl-CoA. 3-Oxopropanoate + CoA + NAD+ <=> Acetyl-CoA + CO2 + NADH + H+ (R00705, EC 1.2.1.18, 1.2.1.27). Catalysed by malonate-semialdehyde dehydrogenase (acetylating) / methylmalonate-semialdehyde dehydrogenase: 135216206.
* 3-Oxopropanoate <=> Acetyl-CoA. 3-Oxopropanoate + CoA + NADP+ <=> Acetyl-CoA + CO2 + NADPH + H+ (R00706, EC 1.2.1.18). Catalysed by malonate-semialdehyde dehydrogenase (acetylating) / methylmalonate-semialdehyde dehydrogenase: 135216206.
* D-Fructose 6-phosphate <=> D-Fructose 1,6-bisphosphate. ATP + D-Fructose 6-phosphate <=> ADP + D-Fructose 1,6-bisphosphate (R00756, EC 2.7.1.11). Catalysed by 6-phosphofructokinase 1: Pfk (135218461).
* (S)-Malate <=> Pyruvate + CO2. (S)-Malate + NADP+ <=> Pyruvate + CO2 + NADPH + H+ (R00216, EC 1.1.1.40). Catalysed by malate dehydrogenase (oxaloacetate-decarboxylating)(NADP+): 135221085.
* Acetaldehyde <=> Acetate. Acetaldehyde + NAD+ + H2O <=> Acetate + NADH + H+ (R00710, EC 1.2.1.3). Catalysed by aldehyde dehydrogenase (NAD+): Aldh (135197990), 135199003, 135213792; aldehyde dehydrogenase family 9 member A1: 135226539; aldehyde dehydrogenase family 7 member A1: Aldh7A1 (135209160).
* Acetaldehyde <=> Acetate. Acetaldehyde + NADP+ + H2O <=> Acetate + NADPH + H+ (R00711, EC 1.2.1.5). Catalysed by aldehyde dehydrogenase (NAD(P)+): 135195675, 135200188.
* Glycolate <=> Glyoxylate. Glycolate + NADP+ <=> Glyoxylate + NADPH + H+ (R00465, EC 1.1.1.79). Catalysed by glyoxylate/hydroxypyruvate reductase: 135217964, 135217965.
* Glycolate <=> Glyoxylate. Glycolate + Oxygen <=> Glyoxylate + Hydrogen peroxide (R00475, EC 1.1.3.15). Catalysed by (S)-2-hydroxy-acid oxidase: Hao (135206734).
* Succinate <=> Succinyl-CoA. ITP + Succinate + CoA <=> IDP + Orthophosphate + Succinyl-CoA (R00727, EC 6.2.1.4). Catalysed by succinyl-CoA synthetase alpha subunit: Scsalpha1 (135219755); succinyl-CoA synthetase beta subunit: ScsbetaA (135196410), 135201912.
* Fumarate + Acetoacetate <=> 4-Fumarylacetoacetate. Acetoacetate + Fumarate <=> 4-Fumarylacetoacetate + H2O (R01364, EC 3.7.1.2). Catalysed by fumarylacetoacetase: Faa (135214488).
* Pyruvate <=> Phosphoenolpyruvate. ATP + Pyruvate <=> ADP + Phosphoenolpyruvate (R00200, EC 2.7.1.40). Catalysed by pyruvate kinase: 135195639.
* Pyruvate <=> Acetyl-CoA. Pyruvate + CoA + NAD+ <=> Acetyl-CoA + CO2 + NADH + H+ (R00209, EC 1.2.1.104). Catalysed by pyruvate dehydrogenase E1 component subunit alpha: 135195838; pyruvate dehydrogenase E1 component subunit beta: 135206233; dihydrolipoyl dehydrogenase: 135224739; pyruvate dehydrogenase E2 component (dihydrolipoyllysine-residue acetyltransferase): 135204344, muc (135211251).
* Succinate semialdehyde <=> Succinate. Succinate semialdehyde + NAD+ + H2O <=> Succinate + NADH + H+ (R00713, EC 1.2.1.24). Catalysed by succinate-semialdehyde dehydrogenase: 135196914, 135196915, Ssadh (135222970).
* Oxaloacetate <=> Phosphoenolpyruvate. GTP + Oxaloacetate <=> GDP + Phosphoenolpyruvate + CO2 (R00431, EC 4.1.1.32). Catalysed by phosphoenolpyruvate carboxykinase (GTP): 135209230, 135209233, 135209234, 135209235, 135220828.
* Oxaloacetate <=> Phosphoenolpyruvate. ITP + Oxaloacetate <=> IDP + Phosphoenolpyruvate + CO2 (R00726, EC 4.1.1.32). Catalysed by phosphoenolpyruvate carboxykinase (GTP): 135209230, 135209233, 135209234, 135209235, 135220828.
* L-Glutamate <=> L-Glutamine. 2 L-Glutamate + NAD+ <=> L-Glutamine + 2-Oxoglutarate + NADH + H+ (R00093, EC 1.4.1.14). Catalysed by glutamate synthase (NADH): 135199441.
* L-Glutamate <=> 2-Oxoglutarate. L-Glutamate + NAD+ + H2O <=> 2-Oxoglutarate + Ammonia + NADH + H+ (R00243, EC 1.4.1.3). Catalysed by glutamate dehydrogenase (NAD(P)+): Gdh.
* 2-Oxoglutarate <=> Succinyl-CoA. 2-Oxoglutarate + CoA + NAD+ <=> Succinyl-CoA + CO2 + NADH + H+ (R08549, EC 1.2.1.105). Catalysed by 2-oxoglutarate dehydrogenase E1 component: Nc73EF (135219682); dihydrolipoyl dehydrogenase: 135224739; 2-oxoglutarate dehydrogenase E2 component (dihydrolipoamide succinyltransferase): 135216060.
* L-Glutamate <=> 4-Aminobutanoate. L-Glutamate <=> 4-Aminobutanoate + CO2 (R00261, EC 4.1.1.15). Catalysed by glutamate decarboxylase: Gad1 (135214384).
* 4-Aminobutanoate <=> Succinate semialdehyde. 4-Aminobutanoate + 2-Oxoglutarate <=> Succinate semialdehyde + L-Glutamate (R01648, EC 2.6.1.19). Catalysed by 4-aminobutyrate aminotransferase / (S)-3-amino-2-methylpropionate transaminase: Gabat (135216643).
* L-Glutamate <=> L-Glutamyl-tRNA(Glu). tRNA(Glu) + L-Glutamate + ATP <=> L-Glutamyl-tRNA(Glu) + Diphosphate + AMP (R05578, EC 6.1.1.17). Catalysed by bifunctional glutamyl/prolyl-tRNA synthetase: GluProRS (135226550).
* 5-Aminolevulinate <=> Porphobilinogen. 2 5-Aminolevulinate <=> Porphobilinogen + 2 H2O (R00036, EC 4.2.1.24). Catalysed by porphobilinogen synthase: 135207833, 135207834.
* Porphobilinogen <=> Hydroxymethylbilane. 4 Porphobilinogen + H2O <=> Hydroxymethylbilane + 4 Ammonia (R00084, EC 2.5.1.61). Catalysed by hydroxymethylbilane synthase: l(3)02640 (135206023).
* Hydroxymethylbilane <=> Uroporphyrinogen III. Hydroxymethylbilane <=> Uroporphyrinogen III + H2O (R03165, EC 4.2.1.75). Catalysed by uroporphyrinogen-III synthase: 135209651.
* Isocitrate <=> 2-Oxoglutarate. Isocitrate + NAD+ <=> 2-Oxoglutarate + CO2 + NADH + H+ (R00709, EC 1.1.1.41). Catalysed by isocitrate dehydrogenase (NAD+): 135207322, Idh3b (135210261), Idh3a (135215537).
* 3-Phospho-D-glycerate <=> 3-Phosphonooxypyruvate. 3-Phospho-D-glycerate + NAD+ <=> 3-Phosphonooxypyruvate + NADH + H+ (R01513, EC 1.1.1.95). Catalysed by D-3-phosphoglycerate dehydrogenase / 2-oxoglutarate reductase: 135203046.
* D-Ribose 5-phosphate <=> 5-Phospho-alpha-D-ribose 1-diphosphate. ATP + D-Ribose 5-phosphate <=> AMP + 5-Phospho-alpha-D-ribose 1-diphosphate (R01049, EC 2.7.6.1). Catalysed by ribose-phosphate pyrophosphokinase: Prps (135195768).
* L-Pipecolate <=> (S)-2,3,4,5-Tetrahydropyridine-2-carboxylate. L-Pipecolate + Oxygen <=> (S)-2,3,4,5-Tetrahydropyridine-2-carboxylate + Hydrogen peroxide (R02204, EC 1.5.3.7). Catalysed by sarcosine oxidase / L-pipecolate oxidase: 135207574, 135220836.
* L-2-Aminoadipate 6-semialdehyde <=> L-2-Aminoadipate. L-2-Aminoadipate 6-semialdehyde + NAD+ + H2O <=> L-2-Aminoadipate + NADH + H+ (R03102, EC 1.2.1.31). Catalysed by aldehyde dehydrogenase family 7 member A1: Aldh7A1.
* L-2-Aminoadipate 6-semialdehyde <=> L-2-Aminoadipate. L-2-Aminoadipate 6-semialdehyde + NADP+ + H2O <=> L-2-Aminoadipate + NADPH + H+ (R03103, EC 1.2.1.31). Catalysed by aldehyde dehydrogenase family 7 member A1: Aldh7A1.
* L-Serine <=> 5,10-Methylenetetrahydromethanopterin. L-Serine + 5,6,7,8-Tetrahydromethanopterin <=> 5,10-Methylenetetrahydromethanopterin + Glycine + H2O (R09099, EC 2.1.2.1). Catalysed by glycine hydroxymethyltransferase: Shmt.
* 2-Phospho-D-glycerate <=> 3-Phospho-D-glycerate (R01518, EC 5.4.2.11). Catalysed by 2,3-bisphosphoglycerate-dependent phosphoglycerate mutase: 135197782.
* alpha-D-Glucose 6-phosphate <=> beta-D-Fructose 6-phosphate (R02740, EC 5.3.1.9). Catalysed by glucose-6-phosphate isomerase: Pgi.
* Homogentisate <=> 4-Maleylacetoacetate. Homogentisate + Oxygen <=> 4-Maleylacetoacetate (R02519, EC 1.13.11.5). Catalysed by homogentisate 1,2-dioxygenase: hgo (135198022).
* 4-Maleylacetoacetate <=> 4-Fumarylacetoacetate (R03181, EC 5.2.1.2). Catalysed by maleylacetoacetate isomerase: 135215423, 135215427.
* 3-Fumarylpyruvate <=> Fumarate + Pyruvate. 3-Fumarylpyruvate + H2O <=> Fumarate + Pyruvate (R01085, EC 3.7.1.5). Catalysed by acylpyruvate hydrolase: 135210273.
* S-(Hydroxymethyl)glutathione <=> S-Formylglutathione. S-(Hydroxymethyl)glutathione + NAD+ <=> S-Formylglutathione + NADH + H+ (R06983, EC 1.1.1.284). Catalysed by S-(hydroxymethyl)glutathione dehydrogenase / alcohol dehydrogenase: 135202235, 135202288, 135202289, Fdh (135203183), 135203218.
* S-Formylglutathione <=> Formate. S-Formylglutathione + H2O <=> Formate + Glutathione (R00527, EC 3.1.2.12). Catalysed by S-formylglutathione hydrolase: 135205841.
* 5-Methyltetrahydrofolate <=> 5,10-Methylenetetrahydrofolate. 5-Methyltetrahydrofolate + NADP+ <=> 5,10-Methylenetetrahydrofolate + NADPH + H+ (R01224, EC 1.5.1.53). Catalysed by methylenetetrahydrofolate reductase (NADPH): 135210982.
* Xanthine <=> Urate. Xanthine + NAD+ + H2O <=> Urate + NADH + H+ (R02103, EC 1.17.1.4). Catalysed by xanthine dehydrogenase/oxidase: 135197714, ry (135198079), 135209209, 135216146, 135216406, 135216806, 135222924.
* Urate <=> 5-Hydroxyisourate. Urate + Oxygen + H2O <=> 5-Hydroxyisourate + Hydrogen peroxide (R02106, EC 1.7.3.3). Catalysed by urate oxidase: 135196658, 135197225.
* 5-Hydroxyisourate <=> 5-Hydroxy-2-oxo-4-ureido-2,5-dihydro-1H-imidazole-5-carboxylate. 5-Hydroxyisourate + H2O <=> 5-Hydroxy-2-oxo-4-ureido-2,5-dihydro-1H-imidazole-5-carboxylate (R06601, EC 3.5.2.17). Catalysed by 5-hydroxyisourate hydrolase: 135217361.
* (S)-Allantoin <=> Allantoate. (S)-Allantoin + H2O <=> Allantoate (R02425, EC 3.5.2.5). Catalysed by allantoinase: 135217754.
* Allantoate <=> (S)-Ureidoglycolate + Urea. Allantoate + H2O <=> (S)-Ureidoglycolate + Urea (R02422, EC 3.5.3.4). Catalysed by allantoicase: 135201638.
* Ammonia <=> L-Glutamine. ATP + L-Glutamate + Ammonia <=> ADP + Orthophosphate + L-Glutamine (R00253, EC 6.3.1.2). Catalysed by glutamine synthetase: 135207181, 135207582, 135207588, 135207590.
* 1,3,7-Trimethyluric acid <=> 3,6,8-Trimethylallantoin. 1,3,7-Trimethyluric acid + Oxygen + 2 H2O <=> 3,6,8-Trimethylallantoin + CO2 + Hydrogen peroxide (R07981, EC 1.7.3.3). Catalysed by urate oxidase: 135196658, 135197225.
* 3'-Phosphoadenylyl sulfate <=> Adenylyl sulfate. 3'-Phosphoadenylyl sulfate + H2O <=> Adenylyl sulfate + Orthophosphate (R00508, EC 3.1.3.7). Catalysed by Golgi-resident PAP phosphatase: 135214318.
* Sulfite <=> Sulfate. Sulfite + Oxygen + H2O <=> Sulfate + Hydrogen peroxide (R00533, EC 1.8.3.1). Catalysed by sulfite oxidase: shop (135196895).
* Hydrogen sulfide <=> S-Sulfanylglutathione. Hydrogen sulfide + Glutathione + Quinone <=> S-Sulfanylglutathione + Hydroquinone (R11929, EC 1.8.5.8). Catalysed by eukaryotic sulfide quinone oxidoreductase: 135216319, 135216752.
* S-Sulfanylglutathione <=> Sulfite. S-Sulfanylglutathione + Oxygen + H2O <=> Glutathione + Sulfite (R08678, EC 1.13.11.18). Catalysed by sulfur dioxygenase: 135201561, sprt (135205005).
* D-Glucose 1-phosphate <=> UDP-glucose. UTP + D-Glucose 1-phosphate <=> Diphosphate + UDP-glucose (R00289, EC 2.7.7.9). Catalysed by UTP--glucose-1-phosphate uridylyltransferase: 135221637, 135225189.
* UDP-glucose <=> UDP-glucuronate. UDP-glucose + H2O + 2 NAD+ <=> UDP-glucuronate + 2 NADH + 2 H+ (R00286, EC 1.1.1.22). Catalysed by UDPglucose 6-dehydrogenase: sgl (135213176).
* O-Phospho-L-serine <=> L-Serine. O-Phospho-L-serine + H2O <=> L-Serine + Orthophosphate (R00582, EC 3.1.3.3). Catalysed by phosphoserine phosphatase: aay (135215554).
* Ethanol <=> Acetaldehyde. Ethanol + NADP+ <=> Acetaldehyde + NADPH + H+ (R00746, EC 1.1.1.2). Catalysed by alcohol dehydrogenase (NADP+): 135211876, 135211878, 135211880, 135212034, 135212038.
* Ethanol <=> Acetaldehyde. Ethanol + NAD+ <=> Acetaldehyde + NADH + H+ (R00754, EC 1.1.1.1). Catalysed by S-(hydroxymethyl)glutathione dehydrogenase / alcohol dehydrogenase: 135202235, 135202288, 135202289, Fdh, 135203218.
* D-Fructose <=> D-Fructose 1-phosphate. ATP + D-Fructose <=> ADP + D-Fructose 1-phosphate (R00866, EC 2.7.1.3). Catalysed by ketohexokinase: 135201610.
* D-Fructose 1-phosphate <=> Glycerone phosphate. D-Fructose 1-phosphate <=> Glycerone phosphate + D-Glyceraldehyde (R02568, EC 4.1.2.13). Catalysed by fructose-bisphosphate aldolase, class I: 135219850, 135219851, 135220000.
* alpha-D-Glucose <=> beta-D-Glucose (R01602, EC 5.1.3.3). Catalysed by aldose 1-epimerase: 135208025.
* D-Glucono-1,5-lactone <=> D-Gluconic acid. D-Glucono-1,5-lactone + H2O <=> D-Gluconic acid (R01519, EC 3.1.1.17). Catalysed by gluconolactonase: 135216794, 135218675.
* beta-D-Glucose <=> beta-D-Glucose 6-phosphate. ATP + beta-D-Glucose <=> ADP + beta-D-Glucose 6-phosphate (R01600, EC 2.7.1.1). Catalysed by hexokinase: Hex-A (135212682), 135226434.
* beta-D-Glucose <=> beta-D-Glucose 6-phosphate. beta-D-Glucose + ADP <=> beta-D-Glucose 6-phosphate + AMP (R09086, EC 2.7.1.147). Catalysed by ADP-dependent glucokinase: 135223500.
* alpha-D-Glucose <=> alpha-D-Glucose 6-phosphate. ATP + alpha-D-Glucose <=> ADP + alpha-D-Glucose 6-phosphate (R01786, EC 2.7.1.1). Catalysed by hexokinase: Hex-A, 135226434.
* alpha-D-Glucose <=> alpha-D-Glucose 6-phosphate. alpha-D-Glucose + ADP <=> alpha-D-Glucose 6-phosphate + AMP (R09085, EC 2.7.1.147). Catalysed by ADP-dependent glucokinase: 135223500.
* D-Glucose 1-phosphate <=> alpha-D-Glucose 6-phosphate (R00959, EC 5.4.2.2). Catalysed by phosphoglucomutase: Pgm1 (135205313); phosphoglucomutase / phosphopentomutase: 135215636, 135215638.
* Butanoyl-CoA <=> Crotonoyl-CoA. Butanoyl-CoA + FAD <=> FADH2 + Crotonoyl-CoA (R01175, EC 1.3.8.1). Catalysed by butyryl-CoA dehydrogenase: 135202266, 135202273.
* myo-Inositol <=> 2,4,6/3,5-Pentahydroxycyclohexanone. myo-Inositol + NAD+ <=> 2,4,6/3,5-Pentahydroxycyclohexanone + NADH + H+ (R01183, EC 1.1.1.18). Catalysed by myo-inositol 2-dehydrogenase / D-chiro-inositol 1-dehydrogenase: 135206937.
* Benzoyl phosphate <=> Benzoate. Benzoyl phosphate + H2O <=> Benzoate + Orthophosphate (R01421, EC 3.6.1.7). Catalysed by acylphosphatase: 135218379.
* Pyridoxamine <=> Pyridoxal. Pyridoxamine + H2O + Oxygen <=> Pyridoxal + Ammonia + Hydrogen peroxide (R01710, EC 1.4.3.5). Catalysed by pyridoxamine 5'-phosphate oxidase: 135211231.
* Pyridoxine <=> Pyridoxal. Pyridoxine + Oxygen <=> Pyridoxal + Hydrogen peroxide (R01711, EC 1.4.3.5). Catalysed by pyridoxamine 5'-phosphate oxidase: 135211231.
* L-Threonine <=> Glycine. L-Threonine <=> Glycine + Acetaldehyde (R00751, EC 4.1.2.48). Catalysed by threonine aldolase: 135213219, 135219724, 135222756, 135223690.
* (S)-Lactate <=> Pyruvate. (S)-Lactate + NAD+ <=> Pyruvate + NADH + H+ (R00703, EC 1.1.1.27). Catalysed by L-lactate dehydrogenase: 135208579.
* epsilon-Caprolactone <=> 6-Hydroxyhexanoic acid. epsilon-Caprolactone + H2O <=> 6-Hydroxyhexanoic acid (R03751, EC 3.1.1.17). Catalysed by gluconolactonase: 135216794, 135218675.
* 6-Hydroxyhexanoic acid <=> Adipate semialdehyde. 6-Hydroxyhexanoic acid + NADP+ <=> Adipate semialdehyde + NADPH + H+ (R05231, EC 1.1.1.2). Catalysed by alcohol dehydrogenase (NADP+): 135211876, 135211878, 135211880, 135212034, 135212038.
* meso-2,6-Diaminoheptanedioate <=> L-Lysine. meso-2,6-Diaminoheptanedioate <=> L-Lysine + CO2 (R00451, EC 4.1.1.20). Catalysed by diaminopimelate decarboxylase: 135216387.
* 3-Hydroxy-3-(4-methylpent-3-en-1-yl)glutaryl-CoA <=> 7-Methyl-3-oxo-6-octenoyl-CoA. 3-Hydroxy-3-(4-methylpent-3-en-1-yl)glutaryl-CoA <=> 7-Methyl-3-oxo-6-octenoyl-CoA + Acetate (R08090, EC 4.1.3.4). Catalysed by hydroxymethylglutaryl-CoA lyase: 135204829.
* 3-Hydroxy-5-methylhex-4-enoyl-CoA <=> 5-Methyl-3-oxo-4-hexenoyl-CoA. 3-Hydroxy-5-methylhex-4-enoyl-CoA + NAD+ <=> 5-Methyl-3-oxo-4-hexenoyl-CoA + NADH + H+ (R08094, EC 1.1.1.35). Catalysed by 3-hydroxyacyl-CoA dehydrogenase: 135219087.
* O-Phospho-L-serine <=> 3-Phosphonooxypyruvate. O-Phospho-L-serine + 2-Oxoglutarate <=> 3-Phosphonooxypyruvate + L-Glutamate (R04173, EC 2.6.1.52). Catalysed by phosphoserine aminotransferase: 135198117.
* Chloroacetaldehyde <=> Chloroacetic acid. Chloroacetaldehyde + NAD+ + H2O <=> Chloroacetic acid + NADH + H+ (R05286, EC 1.2.1.3). Catalysed by aldehyde dehydrogenase (NAD+): Aldh, 135199003, 135213792.
* trans-3-Chloro-2-propene-1-ol <=> trans-3-Chloroallyl aldehyde. trans-3-Chloro-2-propene-1-ol + NAD+ <=> trans-3-Chloroallyl aldehyde + NADH + H+ (R05233, EC 1.1.1.1). Catalysed by S-(hydroxymethyl)glutathione dehydrogenase / alcohol dehydrogenase: 135202235, 135202288, 135202289, Fdh, 135203218.
* trans-3-Chloroallyl aldehyde <=> trans-3-Chloroacrylic acid. trans-3-Chloroallyl aldehyde + H2O <=> trans-3-Chloroacrylic acid + 2 H+ (R05237, EC 1.2.1.3). Catalysed by aldehyde dehydrogenase (NAD+): Aldh, 135199003, 135213792.
* cis-3-Chloro-2-propene-1-ol <=> cis-3-Chloroallyl aldehyde. cis-3-Chloro-2-propene-1-ol + NAD+ <=> cis-3-Chloroallyl aldehyde + NADH + H+ (R05234, EC 1.1.1.1). Catalysed by S-(hydroxymethyl)glutathione dehydrogenase / alcohol dehydrogenase: 135202235, 135202288, 135202289, Fdh, 135203218.
* cis-3-Chloroallyl aldehyde <=> cis-3-Chloroacrylic acid. cis-3-Chloroallyl aldehyde + H2O <=> cis-3-Chloroacrylic acid + 2 H+ (R05238, EC 1.2.1.3). Catalysed by aldehyde dehydrogenase (NAD+): Aldh, 135199003, 135213792.
* Phenylacetaldehyde <=> Phenylacetic acid. Phenylacetaldehyde + NAD+ + H2O <=> Phenylacetic acid + NADH + H+ (R02536, EC 1.2.1.5). Catalysed by aldehyde dehydrogenase (NAD(P)+): 135195675, 135200188.
* Phenylacetaldehyde <=> Phenylacetic acid. Phenylacetaldehyde + NADP+ + H2O <=> Phenylacetic acid + NADPH + H+ (R02537, EC 1.2.1.5). Catalysed by aldehyde dehydrogenase (NAD(P)+): 135195675, 135200188.
* 1-Hydroxymethylnaphthalene <=> 1-Naphthaldehyde. 1-Hydroxymethylnaphthalene + NAD+ <=> 1-Naphthaldehyde + NADH + H+ (R06917, EC 1.1.1.1). Catalysed by S-(hydroxymethyl)glutathione dehydrogenase / alcohol dehydrogenase: 135202235, 135202288, 135202289, Fdh, 135203218.
* (2-Naphthyl)methanol <=> 2-Naphthaldehyde. (2-Naphthyl)methanol + NAD+ <=> 2-Naphthaldehyde + NADH + H+ (R06927, EC 1.1.1.1). Catalysed by S-(hydroxymethyl)glutathione dehydrogenase / alcohol dehydrogenase: 135202235, 135202288, 135202289, Fdh, 135203218.
* L-Fuconate <=> 2-Dehydro-3-deoxy-L-fuconate. L-Fuconate <=> 2-Dehydro-3-deoxy-L-fuconate + H2O (R03688, EC 4.2.1.68). Catalysed by L-fuconate dehydratase: 135199985.
* 1D-chiro-Inositol <=> 1-Keto-D-chiro-inositol. 1D-chiro-Inositol + NAD+ <=> 1-Keto-D-chiro-inositol + NADH + H+ (R09951, EC 1.1.1.369). Catalysed by myo-inositol 2-dehydrogenase / D-chiro-inositol 1-dehydrogenase: 135206937.

Other genes on the map:
* Amacr (135206408): alpha-methylacyl-CoA racemase-like [K01796; EC 5.1.99.4]

Name of this pathway: Microbial metabolism in diverse environments - Macrobrachium nipponense (oriental river prawn)
KEGG pathway mnz01120
Class: Pathway map

Modules complete in this genome:
* Pentose phosphate pathway (Pentose phosphate cycle) (M00004)
* Pentose phosphate pathway, oxidative phase, glucose-6P => ribulose-5P (M00006)
* Pentose phosphate pathway, non-oxidative phase, fructose-6P => ribose-5P (M00007)
